Fructose and mannose metabolism in Gardnerella vaginalis
Subsystem of 2702.487 (emmamglass/bacterialvaginosis_interactions), a genome-scale metabolic model of Gardnerella vaginalis. It holds 4 reactions and 4 genes.
The model file names no subsystems; reactions are grouped by the subsystem or pathway that their identifiers have in BiGG, VMH, KEGG or MetaCyc, so a group may be only a fragment of its pathway.
Identifiers like fsl:EJO69_03760 are KEGG genes, often of other species, which seem to stand in for this genome's matching genes.

1. D-Mannose 6-phosphate 1,6-phosphomutase (rxn32754_c), EC 5.4.2.8
   D-Mannose1-phosphate <-> D-mannose-6-phosphate  (cytosol)
   Genes: fsl:EJO69_03760

2. D-Fructose 1-phosphate D-glyceraldehyde-3-phosphate-lyase (rxn38459_c), EC 4.1.2.13
   D-fructose-1-phosphate <-> D-Glyceraldehyde + Glycerone-phosphate  (cytosol)
   Genes: gva:HMPREF0424_0114

3. Protein-N(pai)-phosphohistidine:sugar N(pai)-phosphotransferase (rxn06224_c), EC 2.7.1.69
   D-Mannitol + Protein N-pros-phosphohistidine <-> 1-O-phosphonato-D-mannitol + Protein histidine  (cytosol)
   Genes: dat:HRM2_08670

4. ATP:D-fructose 6-phosphotransferase (rxn32658_c), EC 2.7.1.1, 2.7.1.4
   ATP + D-Fructose <-> ADP + H+ + 6-O-phosphonato-beta-D-fructofuranose  (cytosol)
   Genes: gva:HMPREF0424_0462

Genes: fsl:EJO69_03760, gva:HMPREF0424_0114, dat:HRM2_08670, gva:HMPREF0424_0462